Cyanoamino acid metabolism in Bacteroides stercoris ATCC 43183
Subsystem of 449673.7 (emmamglass/ProbioticsAndWomensHealth), a genome-scale metabolic model of Bacteroides stercoris ATCC 43183. It holds 3 reactions and 7 genes.
The model file names no subsystems; reactions are grouped by the subsystem or pathway that their identifiers have in BiGG, VMH, KEGG or MetaCyc, so a group may be only a fragment of its pathway.
Identifiers like bis:DXK01_002960 are KEGG genes, often of other species, which seem to stand in for this genome's matching genes.

1. (R)-Prunasin beta-D-glucohydrolase, EC 3.2.1.118
   H2O + (R)-Prunasin <=> Mandelonitrile + ALPHA-D-GLUCOSE  (cytosol)
   Genes: bis:DXK01_002960 or fnk:E1750_16920 or bun:Bun01g_04130 or bun:Bun01g_36040 or bvs:BARVI_10635 or bun:Bun01g_16400

2. amygdalin beta-glucosidase, EC 3.2.1.117
   (R)-Prunasin + ALPHA-D-GLUCOSE <=> (R)-Amygdalin + H2O  (cytosol)
   Genes: bis:DXK01_002960 or fnk:E1750_16920 or bun:Bun01g_04130 or bun:Bun01g_36040 or bvs:BARVI_10635 or bun:Bun01g_16400

3. (5-Glutamyl)-peptide:amino-acid 5-glutamyltransferase, EC 2.3.2.2
   L-3-Cyanoalanine + L-Glutamate <=> gamma-Glutamyl-beta-cyanoalanine + H2O  (cytosol)
   Genes: hpaz:K756_11830